Benzoate degradation in Mitsuokella jalaludinii (metagenomic species pangenome msp_0359)
Subsystem of Gut microbiome atlas model msp_0359, a genome-scale metabolic model of Mitsuokella jalaludinii (metagenomic species pangenome msp_0359). It holds 5 reactions.
The model file names no subsystems; reactions are grouped by the subsystem or pathway that their identifiers have in BiGG, VMH, KEGG or MetaCyc, so a group may be only a fragment of its pathway.

1. 2-hydroxymuconic semi-aldehyde, EC 3.7.1.9
   H2O + 2-Hydroxymuconic semialdehyde → Formate + H+ + Oxopent-4-enoate  (cytosol)

2. Glutaconyl-1-CoA carboxy-lyase, EC 4.1.1.70
   H+ + Glutaconyl-1-CoA → CO2 + Crotonyl-CoA  (cytosol)

3. 2-Carboxy-2,5-dihydro-5-oxofuran-2-acetate lyase (decyclizing), EC 5.5.1.2
   4-Carboxymuconolactone ⇌ H+ + 3-Carboxy-cis,cis-muconate  (cytosol)

4. 4-Carboxymuconolactone carboxy-lyase, EC 4.1.1.44
   H+ + 4-Carboxymuconolactone ⇌ CO2 + 3-oxoadipate-enol-lactone  (cytosol)

5. 4-Carboxymethylbut-3-en-4-olide enol-lactonohydrolase, EC 3.1.1.24
   H2O + 3-oxoadipate-enol-lactone → H+ + 3-Oxoadipate  (cytosol)